blankName (saracardoso/Metabolic_Models): Folate metabolism
Organism: Homo sapiens
62 reactions and 18 genes.

1. MAR03925, EC 1.5.1.34
   dihydrobiopterin + H+ + NADH → NAD+ + tetrahydrobiopterin  (cytosol)
   Genes: QDPR
   Evidence: PMID 7317032 Closed in the default model.

2. MAR04654, EC 1.5.1.3
   folate + NADH → dihydrofolate + NAD+  (cytosol)
   Genes: DHFR2 or DHFR
   Evidence: PMID 15153070, 1631094, 6882460 Closed in the default model.

3. MAR04332, EC 1.5.1.3
   dihydrofolate + H+ + NADH → NAD+ + THF  (cytosol)
   Genes: DHFR2 or DHFR
   Evidence: PMID 15153070, 1631094, 6882460 Closed in the default model.

4. MAR03972
   formaldehyde + THF → 5,10-methylene-THF + H2O  (cytosol) Closed in the default model.

5. MAR04442, EC 1.5.1.5
   5,10-methenyl-THF + NADPH ⇌ 5,10-methylene-THF + NADP+  (cytosol)
   Genes: MTHFD1
   Evidence: PMID 12937168, 14597174, 15033905, 16171773, 23838, 3053686, 8218174

6. MAR04446, EC 1.5.1.20
   5,10-methylene-THF + 2 H+ + NADPH → 5-methyl-THF + NADP+  (cytosol)
   Genes: MTHFR
   Evidence: PMID 7920641 Closed in the default model.

7. MAR04448, EC 1.5.1.20
   5,10-methylene-THF + 2 H+ + NADH → 5-methyl-THF + NAD+  (cytosol)
   Genes: MTHFR
   Evidence: PMID 1119805, 2383427

8. MAR08144, EC 1.5.1.5
   5,10-methenyl-THF + NADH ⇌ 5,10-methylene-THF + NAD+  (cytosol)
   Genes: MTHFD1

9. MAR04333, EC 1.5.1.3
   dihydrofolate + H+ + NADPH ⇌ NADP+ + THF  (cytosol)
   Genes: DHFR2 or DHFR
   Evidence: PMID 15153070, 16171773, 1631094, 6882460, 962851

10. MAR04338, EC 3.5.4.9, 6.3.4.3
   ATP + formate + THF → 10-formyl-THF + ADP + Pi  (cytosol)
   Genes: MTHFD1
   Evidence: PMID 12024029, 16171773, 3053686

11. MAR04336, EC 1.5.1.6
   10-formyl-THF + H2O + NADP+ → CO2 + H+ + NADPH + THF  (cytosol)
   Genes: ALDH1L2 or ALDH1L1
   Evidence: PMID 10204077, 12065246, 2733692, 3196754 Closed in the default model.

12. MAR08108, EC 6.3.2.17
   4 ATP + 4 glutamate + THF → 4 ADP + 4 H+ + pentaglutamyl-folate(THF) + 4 Pi  (cytosol)
   Genes: FPGS Closed in the default model.

13. MAR08109, EC 6.3.2.17
   ATP + glutamate + pentaglutamyl-folate(THF) → ADP + H+ + hexaglutamyl-folate(THF) + Pi  (cytosol)
   Genes: FPGS Closed in the default model.

14. MAR08110, EC 6.3.2.17
   ATP + glutamate + hexaglutamyl-folate(THF) → ADP + H+ + heptaglutamyl-folate(THF) + Pi  (cytosol)
   Genes: FPGS Closed in the default model.

15. MAR04503, EC 3.5.4.9
   10-formyl-THF + H+ ⇌ 5,10-methenyl-THF + H2O  (cytosol)
   Genes: MTHFD1
   Evidence: PMID 12937168, 16171773, 3053686

16. MAR03929, EC 4.3.1.4
   5,10-methenyl-THF + NH3 → 5-formiminotetrahydrofolate + H+  (cytosol)
   Genes: FTCD
   Evidence: PMID 10673422, 10773664, 14697341, 15272307, 7050870 Closed in the default model.

17. MAR07908, EC 6.3.2.17
   10-formyl-THF + 4 ATP + 4 glutamate → 10-formyl-THF-glu(5) + 4 ADP + 4 H+ + 4 Pi  (cytosol)
   Genes: FPGS Closed in the default model.

18. MAR07910, EC 6.3.2.17
   10-formyl-THF-glu(5) + ATP + glutamate → 10-formyl-THF-glu(6) + ADP + H+ + Pi  (cytosol)
   Genes: FPGS Closed in the default model.

19. MAR07912, EC 6.3.2.17
   10-formyl-THF-glu(6) + ATP + glutamate → 10-formyl-THF-glu(7) + ADP + H+ + Pi  (cytosol)
   Genes: FPGS Closed in the default model.

20. MAR04655, EC 1.5.1.3
   folate + NADPH ⇌ dihydrofolate + NADP+  (cytosol)
   Genes: DHFR2 or DHFR
   Evidence: PMID 15153070, 16171773, 1631094, 4396284, 6882460, 962851

21. MAR08105, EC 6.3.2.17
   4 ATP + dihydrofolate + 4 glutamate → 4 ADP + 4 H+ + pentaglutamyl-folate(DHF) + 4 Pi  (cytosol)
   Genes: FPGS Closed in the default model.

22. MAR08106, EC 6.3.2.17
   ATP + glutamate + pentaglutamyl-folate(DHF) → ADP + H+ + hexaglutamyl-folate(DHF) + Pi  (cytosol)
   Genes: FPGS Closed in the default model.

23. MAR08107, EC 6.3.2.17
   ATP + glutamate + hexaglutamyl-folate(DHF) → ADP + H+ + heptaglutamyl-folate(DHF) + Pi  (cytosol)
   Genes: FPGS Closed in the default model.

24. MAR04656, EC 1.5.1.3
   folate + NADPH → dihydrofolate + NADP+  (mitochondria)
   Genes: DHFR2 or DHFR
   Evidence: PMID 15153070, 16171773, 1631094, 4396284, 6882460, 962851 Closed in the default model.

25. MAR04335, EC 1.5.1.3
   dihydrofolate + H+ + NADPH → NADP+ + THF  (mitochondria)
   Genes: DHFR2 or DHFR
   Evidence: PMID 15153070, 16171773, 1631094, 6882460, 962851 Closed in the default model.

26. MAR03923, EC 1.8.1.4, 2.1.2.10
   glycine + NAD+ + THF → 5,10-methylene-THF + CO2 + H+ + NADH + NH3  (mitochondria)
   Genes: DLD and GCSH and AMT and GLDC
   Evidence: PMID 7916605

27. MAR04340, EC 3.5.4.9, 6.3.4.3
   ATP + formate + THF → 10-formyl-THF + ADP + Pi  (mitochondria)
   Genes: MTHFD2 or MTHFD1L or MTHFD2L
   Evidence: PMID 12024029, 16171773, 3053686

28. MAR04505, EC 3.5.4.9
   10-formyl-THF + H+ → 5,10-methenyl-THF + H2O  (mitochondria)
   Genes: MTHFD2 or MTHFD1L or MTHFD2L
   Evidence: PMID 12937168, 16171773, 3053686 Closed in the default model.

29. MAR04440, EC 1.5.1.15
   5,10-methenyl-THF + NADH → 5,10-methylene-THF + NAD+  (mitochondria)
   Genes: MTHFD2 or MTHFD2L
   Evidence: PMID 12024029, 1392622, 16171773, 3258307, 8218174 Closed in the default model.

30. MAR04444, EC 1.5.1.5
   5,10-methenyl-THF + NADPH → 5,10-methylene-THF + NADP+  (mitochondria)
   Genes: MTHFD2 or MTHFD1 or MTHFD1L
   Evidence: PMID 12937168, 14597174, 15033905, 16171773, 23838, 3053686, 8218174 Closed in the default model.

31. MAR04665, EC 2.1.2.10
   5,10-methenyl-THF + H2O → 5-formyl-THF + H+  (mitochondria)
   Genes: DLD and GCSH and AMT and GLDC
   Evidence: PMID 7916605

32. MAR04666, EC 6.3.3.2
   5-formyl-THF + ATP → 5,10-methenyl-THF + ADP + Pi  (mitochondria)
   Genes: MTHFS
   Evidence: PMID 12207015, 12764149, 8522195

33. MAR07909, EC 6.3.2.17
   10-formyl-THF + 4 ATP + 4 glutamate → 10-formyl-THF-glu(5) + 4 ADP + 4 H+ + 4 Pi  (mitochondria)
   Genes: FPGS Closed in the default model.

34. MAR07911, EC 6.3.2.17
   10-formyl-THF-glu(5) + ATP + glutamate → 10-formyl-THF-glu(6) + ADP + H+ + Pi  (mitochondria)
   Genes: FPGS Closed in the default model.

35. MAR07913, EC 6.3.2.17
   10-formyl-THF-glu(6) + ATP + glutamate → 10-formyl-THF-glu(7) + ADP + H+ + Pi  (mitochondria)
   Genes: FPGS Closed in the default model.

36. MAR08115, EC 6.3.2.17
   4 ATP + 4 glutamate + THF → 4 ADP + 4 H+ + pentaglutamyl-folate(THF) + 4 Pi  (mitochondria)
   Genes: FPGS Closed in the default model.

37. MAR08116, EC 6.3.2.17
   ATP + glutamate + pentaglutamyl-folate(THF) → ADP + H+ + hexaglutamyl-folate(THF) + Pi  (mitochondria)
   Genes: FPGS Closed in the default model.

38. MAR08117, EC 6.3.2.17
   ATP + glutamate + hexaglutamyl-folate(THF) → ADP + H+ + heptaglutamyl-folate(THF) + Pi  (mitochondria)
   Genes: FPGS Closed in the default model.

39. MAR08112, EC 6.3.2.17
   4 ATP + dihydrofolate + 4 glutamate → 4 ADP + 4 H+ + pentaglutamyl-folate(DHF) + 4 Pi  (mitochondria)
   Genes: FPGS Closed in the default model.

40. MAR08113, EC 6.3.2.17
   ATP + glutamate + pentaglutamyl-folate(DHF) → ADP + H+ + hexaglutamyl-folate(DHF) + Pi  (mitochondria)
   Genes: FPGS Closed in the default model.

41. MAR08114, EC 6.3.2.17
   ATP + glutamate + hexaglutamyl-folate(DHF) → ADP + H+ + heptaglutamyl-folate(DHF) + Pi  (mitochondria)
   Genes: FPGS Closed in the default model.

42. MAR09726, EC 2.1.2.5
   5-formyl-THF + glutamate → H+ + THF + N-formyl-L-glutamate  (cytosol)
   Genes: FTCD Closed in the default model.

43. MAR07922, EC 3.4.19.9
   10-formyl-THF-glu(7) + H2O → 10-formyl-THF-glu(6) + glutamate  (extracellular)
   Genes: GGH Closed in the default model.

44. MAR07921, EC 3.4.19.9
   10-formyl-THF-glu(6) + H2O → 10-formyl-THF-glu(5) + glutamate  (extracellular)
   Genes: GGH Closed in the default model.

45. MAR07920, EC 3.4.19.9
   10-formyl-THF-glu(5) + 4 H2O → 10-formyl-THF + 4 glutamate  (extracellular)
   Genes: GGH Closed in the default model.

46. MAR07925, EC 3.4.19.9
   10-formyl-THF-glu(7) + H2O → 10-formyl-THF-glu(6) + glutamate  (lysosome)
   Genes: GGH Closed in the default model.

47. MAR07919, EC 3.4.19.9
   10-formyl-THF-glu(6) + H2O → 10-formyl-THF-glu(5) + glutamate  (lysosome)
   Genes: GGH Closed in the default model.

48. MAR07916, EC 3.4.19.9
   10-formyl-THF-glu(5) + 4 H2O → 10-formyl-THF + 4 glutamate  (lysosome)
   Genes: GGH Closed in the default model.

49. MAR08139, EC 3.4.19.9
   H2O + heptaglutamyl-folate(DHF) → glutamate + hexaglutamyl-folate(DHF)  (extracellular)
   Genes: GGH

50. MAR08135, EC 3.4.19.9
   H2O + hexaglutamyl-folate(DHF) → glutamate + pentaglutamyl-folate(DHF)  (extracellular)
   Genes: GGH Closed in the default model.

51. MAR08129, EC 3.4.19.9
   4 H2O + pentaglutamyl-folate(DHF) → dihydrofolate + 4 glutamate  (extracellular)
   Genes: GGH

52. MAR08140, EC 3.4.19.9
   H2O + heptaglutamyl-folate(DHF) → glutamate + hexaglutamyl-folate(DHF)  (lysosome)
   Genes: GGH Closed in the default model.

53. MAR08136, EC 3.4.19.9
   H2O + hexaglutamyl-folate(DHF) → glutamate + pentaglutamyl-folate(DHF)  (lysosome)
   Genes: GGH Closed in the default model.

54. MAR08130, EC 3.4.19.9
   4 H2O + pentaglutamyl-folate(DHF) → dihydrofolate + 4 glutamate  (lysosome)
   Genes: GGH Closed in the default model.

55. MAR08141, EC 3.4.19.9
   H2O + heptaglutamyl-folate(THF) → glutamate + hexaglutamyl-folate(THF)  (extracellular)
   Genes: GGH Closed in the default model.

56. MAR08137, EC 3.4.19.9
   H2O + hexaglutamyl-folate(THF) → glutamate + pentaglutamyl-folate(THF)  (extracellular)
   Genes: GGH Closed in the default model.

57. MAR08132, EC 3.4.19.9
   4 H2O + pentaglutamyl-folate(THF) → 4 glutamate + THF  (extracellular)
   Genes: GGH Closed in the default model.

58. MAR08142, EC 3.4.19.9
   H2O + heptaglutamyl-folate(THF) → glutamate + hexaglutamyl-folate(THF)  (lysosome)
   Genes: GGH Closed in the default model.

59. MAR08138, EC 3.4.19.9
   H2O + hexaglutamyl-folate(THF) → glutamate + pentaglutamyl-folate(THF)  (lysosome)
   Genes: GGH Closed in the default model.

60. MAR08133, EC 3.4.19.9
   4 H2O + pentaglutamyl-folate(THF) → 4 glutamate + THF  (lysosome)
   Genes: GGH Closed in the default model.

61. MAR08143, EC 6.3.3.2
   5-formyl-THF + ATP → 5,10-methenyl-THF + ADP + Pi  (cytosol)
   Genes: MTHFS

62. MAR08758, EC 1.5.1.6
   formate + NAD+ → CO2 + NADH  (cytosol)
   Genes: ALDH1L2 or ALDH1L1 Closed in the default model.